Purine catabolism in Enterococcus faecalis ERV129
Subsystem of AGORA2 Enterococcus faecalis ERV129, a genome-scale metabolic model of Enterococcus faecalis ERV129, version 2.01. It holds 23 reactions and 30 genes.

- 5-amino-1-(5-phospho-D-ribosyl)imidazole-4-carboxylate + H+ -> 5-amino-1-(5-phospho-D-ribosyl)imidazole + CO2 in the cytosol. 5aizc decarboxylase (EC 4.1.1.21), encoded by (HMPREF1330_RS10845 and (HMPREF1330_RS07540 or HMPREF1330_RS10840)) or (HMPREF1330_RS10840 or HMPREF1330_RS07540) or HMPREF1330_RS10845 or WP_002355450.1.
- 5-Hydroxyisourate + H2O <-> 5-Hydroxy-2-oxo-4-ureido-2,5-dihydro-1H-imidazole-5-carboxylate + H+ in the cytosol. 5-Hydroxyisourate amidohydrolase, encoded by WP_002357412.1 or HMPREF1330_RS10515.
- 5-Hydroxy-2-oxo-4-ureido-2,5-dihydro-1H-imidazole-5-carboxylate + H+ -> Allantoin + CO2 in the cytosol. 2-oxo-4-hydroxy-4-carboxy-5-ureidoimidazoline decarboxylase (EC 4.1.1.97), encoded by WP_002355939.1.
- Allantoin + H2O -> allantoate + H+ in the cytosol. allantoinase (EC 3.5.2.5), encoded by HMPREF1330_RS14525.
- Adenosine + H2O + H+ -> Inosine + Ammonium in the cytosol. Adenosine Deaminase (EC 3.5.4.4), encoded by HMPREF1330_RS12565 or WP_002356163.1.
- Inosine + phosphate <-> Hypoxanthine + alpha-D-Ribose 1-phosphate in the cytosol. Purine-Nucleoside Phosphorylase (Inosine) (EC 2.4.2.1, 2.4.2.15), encoded by (HMPREF1330_RS12510 or HMPREF1330_RS12505) or (WP_002359338.1 or WP_002356180.1).
- Deoxyinosine + phosphate <-> 2-Deoxy-D-ribose 1-phosphate + Hypoxanthine in the cytosol. Purine-Nucleoside Phosphorylase (Deoxyinosine) (EC 2.4.2.1, 2.4.2.4), encoded by (HMPREF1330_RS12510 or HMPREF1330_RS12505) or (WP_002356180.1 or WP_002359338.1).
- 2-deoxyadenosine + phosphate <-> 2-Deoxy-D-ribose 1-phosphate + Adenine in the cytosol. Purine-Nucleoside Phosphorylase (Deoxyadenosine) (EC 2.4.2.1), encoded by (HMPREF1330_RS12510 or HMPREF1330_RS12505) or (WP_002359338.1 or WP_002356180.1).
- Deoxyguanosine + phosphate <-> 2-Deoxy-D-ribose 1-phosphate + Guanine in the cytosol. Purine-Nucleoside Phosphorylase (Deoxyguanosine) (EC 2.4.2.1, 2.4.2.4), encoded by (HMPREF1330_RS12505 or HMPREF1330_RS12510) or (WP_002356180.1 or WP_002359338.1).
- Guanine + H2O + H+ -> Ammonium + Xanthine in the cytosol. Guanine Deaminase (EC 3.5.4.3), encoded by WP_002380594.1 or (HMPREF1330_RS12565 or WP_002356163.1).
- H2O + Xanthine <-> 5-Ureido-4-imidazole carboxylate + H+ in the cytosol. Xanthine hydrolysis, encoded by HMPREF1330_RS11690 or HMPREF1330_RS14460.
- 5-Ureido-4-imidazole carboxylate + H2O + 2 H+ <-> 4-Amino-5-imidazolecarboxylic acid + CO2 + Ammonium in the cytosol. 5-Ureido-4-imidazole carboxylate hydrolase, encoded by HMPREF1330_RS04730 or WP_002383005.1.
- 5-Phospho-alpha-D-ribose 1-diphosphate + Xanthine -> Diphosphate + Xanthosine 5-phosphate in the cytosol. xanthine phosphoribosyltransferase (EC 2.4.2.22, 2.4.2.8), encoded by (WP_002356260.1 or HMPREF1330_RS12145) or (HMPREF1330_RS07525 or WP_002356804.1).
- H2O + NAD+ + Xanthine -> H+ + NADH + Urate in the cytosol. Xanthine:NAD+ Oxidoreductase (EC 1.17.1.4), encoded by HMPREF1330_RS15895 and unknown gene and HMPREF1330_RS15895.
- phosphate + Urate-3-ribonucleoside <-> alpha-D-Ribose 1-phosphate + Urate in the cytosol. Urate-3-ribonucleoside:orthophosphate D-ribosyltransferase, encoded by HMPREF1330_RS12555 or WP_010714988.1.
- Nebularine + phosphate <-> Purine + alpha-D-Ribose 1-phosphate in the cytosol. Purine nucleoside:orthophosphate ribosyltransferase, encoded by WP_002356180.1 or WP_002359338.1.
- Guanosine + phosphate <-> Guanine + alpha-D-Ribose 1-phosphate in the cytosol. Purine-Nucleoside Phosphorylase (Guanosine) (EC 2.4.2.1, 2.4.2.15), encoded by (HMPREF1330_RS12510 or HMPREF1330_RS12505) or (WP_002356180.1 or WP_002359338.1).
- Adenosine + H2O -> Adenine + D-ribose in the cytosol. adenosine hydrolase (EC 3.2.2.8), encoded by HMPREF1330_RS14330.
- N-Formimidoylglycine <-> 4-Imidazolone + H2O + H+ in the cytosol. N-Formiminoglycine hydroxylase, encoded by HMPREF1330_RS11690 or HMPREF1330_RS14460.
- H2O + IMP -> Inosine + phosphate in the cytosol. 5-Nucleotidase (IMP) (EC 3.1.3.5, 3.1.3.99), encoded by HMPREF1330_RS16810 or WP_002415851.1.
- H2O + Ureidoglycine <-> Ammonium + (-)-Ureidoglycolate in the cytosol. Ureidoglycine aminohydrolase (EC 3.5.3.26), encoded by HMPREF1330_RS04730 or WP_002383005.1.
- NAD+ + (-)-Ureidoglycolate -> H+ + NADH + Oxalureate in the cytosol. ureidoglycolate dehydrogenase (EC 1.1.1.154), encoded by WP_010773434.1 or WP_010773434.1.
- NADP+ + (-)-Ureidoglycolate <-> H+ + NADPH + Oxalureate in the cytosol. (S)-urdglyc[c]:nad[c]P+ oxidoreductase (EC 1.1.1.154), encoded by WP_010773434.1 or WP_010773434.1.